EMBL GEMs Microbacterium paraoxydans DSM 15019: Valine, leucine and isoleucine degradation
Organism: Microbacterium paraoxydans DSM 15019
4 reactions and 2 genes.
The model file names no subsystems; reactions are grouped by the subsystem or pathway that their identifiers have in BiGG, VMH, KEGG or MetaCyc, so a group may be only a fragment of its pathway.

- H2O + 2-Methylprop-2-enoyl-CoA → (S)-3-Hydroxyisobutyryl-CoA in the cytosol. 3-hydroxyacyl-CoA dehydratase (3-hydroxyisobutyryl-CoA) (mitochondria) (EC 4.2.1.17), no gene assigned.
- H2O + Trans-2-Methylbut-2-enoyl-CoA ⇌ (S)-3-Hydroxy-2-methylbutyryl-CoA in the cytosol. 2 Methylprop 2 enoyl CoA  2 Methylbut 2 enoyl CoA (EC 4.2.1.17), encoded by WP_082750143.1.
- NAD+ + (S)-3-Hydroxy-2-methylbutyryl-CoA ⇌ H+ + NADH + 2-Methyl-3-acetoacetyl-CoA in the cytosol. 3 hydroxyacyl CoA dehydrogenase  2 Methylacetoacetyl CoA (EC 1.1.1.35), no gene assigned.
- CoA + 2-Methyl-3-acetoacetyl-CoA → Acetyl-CoA + Propanoyl-CoA in the cytosol. 2-Methylacetyl-CoA thiolase (EC 2.3.1.9), encoded by WP_060922627.1.

Genes: WP_082750143.1, WP_060922627.1